Arginine and proline metabolism in Prevotella nigrescens
Subsystem of 28133.89 (emmamglass/ProbioticsAndWomensHealth), a genome-scale metabolic model of Prevotella nigrescens. It holds 14 reactions and 13 genes.
The model file names no subsystems; reactions are grouped by the subsystem or pathway that their identifiers have in BiGG, VMH, KEGG or MetaCyc, so a group may be only a fragment of its pathway.
Gene identifiers with a prefix, such as csci:HDCHBGLK_00892, appear to be sequence matches in KEGG and can belong to other species.

- Ornithine + Carbamoylphosphate -> Citrulline + Phosphate + H+ in the cytosol. Carbamoyl-phosphate:L-ornithine carbamoyltransferase (EC 2.1.3.3), encoded by csci:HDCHBGLK_00892.
- L-Proline + NADP <-> 1-Pyrroline-5-carboxylate + NADPH + 2 H+ in the cytosol. 1-pyrroline-5-carboxylate reductase (EC 1.5.1.2), encoded by cow:Calow_1131.
- NAD + L-Proline <-> NADH + 2 H+ + 1-Pyrroline-5-carboxylate in the cytosol. 1-pyrroline-5-carboxylate reductase (EC 1.5.1.2), encoded by cow:Calow_1131.
- trans-4-Hydroxy-L-proline + NAD <-> 3-Hydroxy-L-1-pyrroline-5-carboxylate + NADH + 2 H+ in the cytosol. HPROa (EC 1.5.1.2), encoded by cow:Calow_1131.
- NADP + trans-4-Hydroxy-L-proline <-> NADPH + 2 H+ + 3-Hydroxy-L-1-pyrroline-5-carboxylate in the cytosol. L-hydroxyproline dehydrogenase (NADP) (EC 1.5.1.2), encoded by cow:Calow_1131.
- (2S)-2-amino-5-[(3-aminopropyl)amino]pentanoate + H+ -> Spermidine + CO2 in the cytosol. carboxyspermidine carboxy-lyase (spermidine-forming) (EC 4.1.1.-, 4.1.1.96), encoded by pit:PIN17_A1632.
- (2S)-2-amino-4-[(3-aminopropyl)amino]butanoate + H+ -> Bis(3-aminopropyl)amine + CO2 in the cytosol. carboxynorspermidine carboxy-lyase (norspermidine-forming) (EC 4.1.1.-, 4.1.1.96), encoded by pit:PIN17_A1632.
- 4-Guanidinobutanamide + H2O -> 4-Guanidinobutanoate + NH3 in the cytosol. 4-Guanidinobutanamide amidohydrolase (EC 3.5.1.4), encoded by lagg:B0E33_10030.
- L-Arginine + H+ <-> CO2 + Agmatine in the cytosol. ARGDC (EC 4.1.1.19), encoded by pit:PIN17_A0445.
- Agmatine + H2O -> N-Carbamoylputrescine + NH3 in the cytosol. AGMATINE-DEIMINASE-RXN (EC 3.5.3.12), encoded by bvs:BARVI_02525 or alq:C7Y71_002125.
- N-Carbamoylputrescine + H2O + 2 H+ -> CO2 + NH3 + Putrescine in the cytosol. N-Carbamoylputrescine amidohydrolase (EC 3.5.1.53), encoded by pit:PIN17_A1639.
- Putrescine + Acetyl-CoA -> N-Acetylputrescine + CoA + H+ in the cytosol. Acetyl-Coa:Putrescine N-Acetyltransferase (EC 2.3.1.57), encoded by aoe:Clos_2796 or pit:PIN17_A1535 or vni:VIBNI_A1868.
- gamma-Glutamyl-GABA + H2O <-> GABA + L-Glutamate in the cytosol. 4-(Glutamylamino)butanoate amidohydrolase (EC 3.5.1.94), encoded by serf:L085_18335.
- Creatinine + H2O + H+ <-> N-Methylhydantoin + NH3 in the cytosol. Creatinine iminohydrolase (EC 3.5.4.1, 3.5.4.21), encoded by nma:NMA1129.

Genes: csci:HDCHBGLK_00892, bvs:BARVI_02525, alq:C7Y71_002125, cow:Calow_1131, pit:PIN17_A1632, aoe:Clos_2796, pit:PIN17_A1535, vni:VIBNI_A1868, lagg:B0E33_10030, pit:PIN17_A0445, serf:L085_18335, nma:NMA1129, pit:PIN17_A1639